L_lactis_NZ9000 (DriesClose/Validation-PaRMMoSaHN): bile acid 7alpha-dehydroxylation
Organism: an organism or community that the file does not name
6 reactions and 2 genes.

1. 3alpha-Hydroxy-5beta-cholanate:NAD+ oxidoreductase (rxn02890_c0), EC 1.1.1.52
   NAD + Lithocholate <-> H+ + NADH + 3-Oxo-5beta-cholanate  (cytosol)
   Genes: KDHFCO_08510

2. 3,7,12-trioxo-5beta-cholanate dehydrogenase (rxn21854_c0), EC 1.1.1.52
   NAD + Cholate <-> H+ + NADH + (5beta,7alpha,12alpha)-7,12-dihydroxy-3-oxocholan-24-oate  (cytosol)
   Genes: KDHFCO_08510

3. rxn43871_c0, EC 1.3.1.114
   H+ + NADH + 12-alpha-hydroxy-3 oxochol-4-enoate -> NAD + (5beta,12alpha)-12-hydroxy-3-oxocholan-24-oate  (cytosol)
   Genes: KDHFCO_01405

4. 3alpha-hydroxycholanate dehydrogenase (NAD+) utilizing DCA (rxn45097_c0)
   NAD + Deoxycholate <-> H+ + NADH + (5beta,12alpha)-12-hydroxy-3-oxocholan-24-oate  (cytosol)
   Genes: KDHFCO_08510

5. 3-alpha hydroxysteroid dehydrogenase, NAD+ dependent (rxn90075_c0), EC 1.1.1.52
   NAD [cytosol] + Cholate [extracellular space] <-> H+ [cytosol] + NADH [cytosol] + (5beta,7alpha,12alpha)-7,12-dihydroxy-3-oxocholan-24-oate [extracellular space]
   Genes: KDHFCO_08510

6. 3-dehydro-bile acid Δ4,6-reductase (rxn90082_c0), EC 1.3.1.114
   H+ + NADH + 3-oxochol-4-en-24-oate-c0 -> NAD + 3-Oxo-5beta-cholanate  (cytosol)
   Genes: KDHFCO_01405